AGORA2 Clostridium botulinum E1 str BoNT E Beluga: Phenylalanine metabolism
Organism: Clostridium botulinum E1 str BoNT E Beluga
13 reactions and 17 genes.

1. 3-deoxy-D-arabino-heptulosonate 7-phosphate synthetase, EC 4.1.2.15
   D-Erythrose 4-phosphate + H2O + Phosphoenolpyruvate → 2-Dehydro-3-deoxy-D-arabino-heptonate 7-phosphate + phosphate  (cytosol)
   Genes: g.2143.peg.2240 or g.2143.peg.2020

2. 3-dehydroquinate synthase, EC 4.2.3.4
   2-Dehydro-3-deoxy-D-arabino-heptonate 7-phosphate → 3-Dehydroquinate + phosphate  (cytosol)
   Genes: g.2143.peg.2843

3. 3-dehydroquinate dehydratase, irreversible, EC 4.2.1.10
   3-Dehydroquinate → 3-Dehydroshikimate + H2O  (cytosol)
   Genes: g.2143.peg.232 or g.2143.peg.2118

4. shikimate dehydrogenase, EC 1.1.1.25
   3-Dehydroshikimate + H+ + NADPH ⇌ NADP+ + Shikimate  (cytosol)
   Genes: ((g.2143.peg.2921)) or ((g.2143.peg.2778))

5. shikimate kinase, EC 2.7.1.71
   ATP + Shikimate → ADP + H+ + Shikimate 5-phosphate  (cytosol)
   Genes: 536233.3.363_1.peg

6. 3-phosphoshikimate 1-carboxyvinyltransferase, EC 2.5.1.19
   Phosphoenolpyruvate + Shikimate 5-phosphate ⇌ 5-O-(1-Carboxyvinyl)-3-phosphoshikimate + phosphate  (cytosol)
   Genes: 536233.3.359_6.peg

7. chorismate synthase, EC 4.2.3.5
   5-O-(1-Carboxyvinyl)-3-phosphoshikimate → chorismate + phosphate  (cytosol)
   Genes: 536233.3.360_9.peg

8. chorismate mutase, EC 5.4.99.5
   chorismate → Prephenate  (cytosol)
   Genes: 536233.3.361_10_13.peg

9. L-arogenate:2-oxoglutarate aminotransferase, EC 2.6.1.57
   L-Arogenate + Oxaloacetate ⇌ L-aspartate + Prephenate  (cytosol)
   Genes: 536233.3.205_16_21.peg or 536233.3.205_16_21.peg or 536233.3.2142_21.peg or 536233.3.2770_21.peg or 536233.3.2931_21.peg or 536233.3.596_21.peg or 536233.3.706_20.peg

10. prephenate dehydratase, EC 4.2.1.51
   H+ + Prephenate → CO2 + H2O + keto-phenylpyruvate  (cytosol)
   Genes: 536233.3.361_10_13.peg

11. indolepyruvate ferredoxin oxidoreductase (phenylpyvurate), EC 1.2.7.8
   CoA + Oxidized ferredoxin + H+ + keto-phenylpyruvate ⇌ CO2 + Reduced ferredoxin + phenylacetyl-CoA(4-)  (cytosol)

12. phenylacetate-CoA ligase, EC 6.2.1.30
   ATP + CoA + phenylacetate ⇌ AMP + phenylacetyl-CoA(4-) + Diphosphate  (cytosol)

13. Phenylalanine Transaminase, EC 2.6.1.1, 2.6.1.42, 2.6.1.5, 2.6.1.57, 2.6.1.58, 2.6.1.9
   2-Oxoglutarate + L-phenylalanine ⇌ L-glutamate + keto-phenylpyruvate  (cytosol)
   Genes: 536233.3.205_16_21.peg or 536233.3.205_16_21.peg or 536233.3.2142_21.peg or 536233.3.2770_21.peg or 536233.3.2931_21.peg or 536233.3.596_21.peg or 536233.3.706_20.peg

Genes: 536233.3.361_10_13.peg, 536233.3.360_9.peg, g.2143.peg.2240, g.2143.peg.2020, g.2143.peg.2843, g.2143.peg.232, g.2143.peg.2118, 536233.3.205_16_21.peg, 536233.3.2142_21.peg, 536233.3.2770_21.peg, 536233.3.2931_21.peg, 536233.3.596_21.peg, 536233.3.706_20.peg, 536233.3.359_6.peg, g.2143.peg.2921, g.2143.peg.2778, 536233.3.363_1.peg